Cardiolipin Biosynthesis CL(i-15:0/i-16:0/i-16:0/i-22:0) (SMP0449001)

Organism: Homo sapiens
Category: Metabolite Pathway / Metabolic

Summary
Cardiolipin (CL) is an important component of the inner mitochondrial membrane where it constitutes about 20% of the total lipid composition. It is essential for the optimal function of numerous enzymes that are involved in mitochondrial energy metabolism (Wikipedia). Cardiolipin biosynthesis occurs mainly in the mitochondria, but there also exists an alternative synthesis route for CDP-diacylglycerol that takes place in the endoplasmic reticulum. This second route may supplement this pathway. All membrane-localized enzymes are coloured dark green in the image. First, dihydroxyacetone phosphate (or glycerone phosphate) from glycolysis is used by the cytosolic enzyme glycerol-3-phosphate dehydrogenase [NAD(+)] to synthesize sn-glycerol 3-phosphate. Second, the mitochondrial outer membrane enzyme glycerol-3-phosphate acyltransferase esterifies an acyl-group to the sn-1 position of sn-glycerol 3-phosphate to form 1-acyl-sn-glycerol 3-phosphate (lysophosphatidic acid or LPA). Third, the enzyme 1-acyl-sn-glycerol-3-phosphate acyltransferase converts LPA into phosphatidic acid (PA or 1,2-diacyl-sn-glycerol 3-phosphate) by esterifying an acyl-group to the sn-2 position of the glycerol backbone. PA is then transferred to the inner mitochondrial membrane to continue cardiolipin synthesis. Fourth, magnesium-dependent phosphatidate cytidylyltransferase catalyzes the conversion of PA into CDP-diacylglycerol. Fifth, CDP-diacylglycerol--glycerol-3-phosphate 3-phosphatidyltransferase synthesizes phosphatidylglycerophosphate (PGP). Sixth, phosphatidylglycerophosphatase and protein-tyrosine phosphatase dephosphorylates PGP to form phosphatidylglycerol (PG). Last, cardiolipin synthase catalyzes the synthesis of cardiolipin by transferring a phosphatidyl group from a second CDP-diacylglycerol to PG. It requires a divalent metal cation cofactor.

References
PMID 16678169, PMID 21173190, PMID 22409430, PMID 16460752, PMID 24549054, PMID 7772607, PMID 14702039, PMID 17974005